Biosynthesis of secondary metabolites - Corynebacterium ulcerans BR-AD22 (part 1 of 2)
KEGG pathway cul01110
Organism: Corynebacterium ulcerans BR-AD22 (Prokaryotes > Bacteria > Actinomycetota > Corynebacterium)
Derived from the reference map by orthology, which does not show that the pathway is active here.
Class: Pathway map

Valine/isoleucine biosynthesis, pyruvate => valine / 2-oxobutanoate => isoleucine (module M00019, complete in this genome):
(1) Pyruvate <=> (S)-2-Acetolactate. (S)-2-Acetolactate + CO2 <=> 2 Pyruvate (R00226, EC 2.2.1.6). Catalysed by acetolactate synthase I/II/III large subunit: ilvB (CULC22_00952); acetolactate synthase I/III small subunit: ilvN (CULC22_00953).
(2) (S)-2-Acetolactate <=> 3-Hydroxy-3-methyl-2-oxobutanoic acid (R05071, EC 1.1.1.86). Catalysed by ketol-acid reductoisomerase: ilvC (CULC22_00954).
(3) 3-Hydroxy-3-methyl-2-oxobutanoic acid <=> (R)-2,3-Dihydroxy-3-methylbutanoate. (R)-2,3-Dihydroxy-3-methylbutanoate + NADP+ <=> 3-Hydroxy-3-methyl-2-oxobutanoic acid + NADPH + H+ (R04440, EC 1.1.1.86). Catalysed by ketol-acid reductoisomerase: ilvC.
- Alternative to steps 2-3: (S)-2-Acetolactate => (R)-2,3-Dihydroxy-3-methylbutanoate. (R)-2,3-Dihydroxy-3-methylbutanoate + NADP+ <=> (S)-2-Acetolactate + NADPH + H+ (R04439, EC 1.1.1.86). Catalysed by ketol-acid reductoisomerase: ilvC.
(4) (R)-2,3-Dihydroxy-3-methylbutanoate <=> 3-Methyl-2-oxobutanoic acid. (R)-2,3-Dihydroxy-3-methylbutanoate <=> 3-Methyl-2-oxobutanoic acid + H2O (R04441, EC 4.2.1.9). Catalysed by dihydroxy-acid dehydratase: ilvD (CULC22_00949).
(5) 3-Methyl-2-oxobutanoic acid <=> L-Valine. L-Valine + 2-Oxoglutarate <=> 3-Methyl-2-oxobutanoic acid + L-Glutamate (R01214, EC 2.6.1.42). Catalysed by branched-chain amino acid aminotransferase: ilvE (CULC22_01551).
(6) New starting compound: 2-Oxobutanoate <=> (S)-2-Aceto-2-hydroxybutanoate. Pyruvate + 2-Oxobutanoate <=> (S)-2-Aceto-2-hydroxybutanoate + CO2 (R08648, EC 2.2.1.6). Catalysed by acetolactate synthase I/II/III large subunit: ilvB; acetolactate synthase I/III small subunit: ilvN.
(7) (S)-2-Aceto-2-hydroxybutanoate <=> (R)-3-Hydroxy-3-methyl-2-oxopentanoate (R05069, EC 1.1.1.86). Catalysed by ketol-acid reductoisomerase: ilvC.
(8) (R)-3-Hydroxy-3-methyl-2-oxopentanoate <=> (R)-2,3-Dihydroxy-3-methylpentanoate. (R)-2,3-Dihydroxy-3-methylpentanoate + NADP+ <=> (R)-3-Hydroxy-3-methyl-2-oxopentanoate + NADPH + H+ (R05068, EC 1.1.1.86). Catalysed by ketol-acid reductoisomerase: ilvC.
(9) (R)-2,3-Dihydroxy-3-methylpentanoate <=> (S)-3-Methyl-2-oxopentanoic acid. (R)-2,3-Dihydroxy-3-methylpentanoate <=> (S)-3-Methyl-2-oxopentanoic acid + H2O (R05070, EC 4.2.1.9). Catalysed by dihydroxy-acid dehydratase: ilvD.
(10) (S)-3-Methyl-2-oxopentanoic acid <=> L-Isoleucine. L-Isoleucine + 2-Oxoglutarate <=> (S)-3-Methyl-2-oxopentanoic acid + L-Glutamate (R02199, EC 2.6.1.42). Catalysed by branched-chain amino acid aminotransferase: ilvE.

Histidine biosynthesis, PRPP => histidine (module M00026, complete in this genome):
(1) 5-Phospho-alpha-D-ribose 1-diphosphate <=> 1-(5-Phospho-D-ribosyl)-ATP. 1-(5-Phospho-D-ribosyl)-ATP + Diphosphate <=> ATP + 5-Phospho-alpha-D-ribose 1-diphosphate (R01071, EC 2.4.2.17). Catalysed by ATP phosphoribosyltransferase: hisG (CULC22_01119).
(2) 1-(5-Phospho-D-ribosyl)-ATP <=> Phosphoribosyl-AMP. 1-(5-Phospho-D-ribosyl)-ATP + H2O <=> Phosphoribosyl-AMP + Diphosphate (R04035, EC 3.6.1.31). Catalysed by phosphoribosyl-ATP pyrophosphohydrolase: hisE1 (CULC22_01120).
(3) Phosphoribosyl-AMP <=> 5-(5-Phospho-D-ribosylaminoformimino)-1-(5-phosphoribosyl)-imidazole-4-carboxamide. Phosphoribosyl-AMP + H2O <=> 5-(5-Phospho-D-ribosylaminoformimino)-1-(5-phosphoribosyl)-imidazole-4-carboxamide (R04037, EC 3.5.4.19). Catalysed by phosphoribosyl-AMP cyclohydrolase: hisI (CULC22_01471).
(4) 5-(5-Phospho-D-ribosylaminoformimino)-1-(5-phosphoribosyl)-imidazole-4-carboxamide <=> N-(5'-Phospho-D-1'-ribulosylformimino)-5-amino-1-(5''-phospho-D-ribosyl)-4-imidazolecarboxamide (R04640, EC 5.3.1.16). Catalysed by phosphoribosyl isomerase A: hisA (CULC22_01474).
(5) N-(5'-Phospho-D-1'-ribulosylformimino)-5-amino-1-(5''-phospho-D-ribosyl)-4-imidazolecarboxamide <=> D-erythro-1-(Imidazol-4-yl)glycerol 3-phosphate. N-(5'-Phospho-D-1'-ribulosylformimino)-5-amino-1-(5''-phospho-D-ribosyl)-4-imidazolecarboxamide + L-Glutamine <=> D-erythro-1-(Imidazol-4-yl)glycerol 3-phosphate + 1-(5'-Phosphoribosyl)-5-amino-4-imidazolecarboxamide + L-Glutamate (R04558, EC 4.3.2.10). Catalysed by imidazole glycerol-phosphate synthase subunit HisF: hisF (CULC22_01472); imidazole glycerol-phosphate synthase subunit HisH: hisH (CULC22_01475).
(6) D-erythro-1-(Imidazol-4-yl)glycerol 3-phosphate <=> 3-(Imidazol-4-yl)-2-oxopropyl phosphate. D-erythro-1-(Imidazol-4-yl)glycerol 3-phosphate <=> 3-(Imidazol-4-yl)-2-oxopropyl phosphate + H2O (R03457, EC 4.2.1.19). Catalysed by imidazoleglycerol-phosphate dehydratase: hisB (CULC22_01478).
(7) 3-(Imidazol-4-yl)-2-oxopropyl phosphate <=> L-Histidinol phosphate. L-Histidinol phosphate + 2-Oxoglutarate <=> 3-(Imidazol-4-yl)-2-oxopropyl phosphate + L-Glutamate (R03243, EC 2.6.1.9). Catalysed by histidinol-phosphate aminotransferase: CULC22_00165, hisC (CULC22_01479), cobC (CULC22_01593).
(8) L-Histidinol phosphate <=> L-Histidinol. L-Histidinol phosphate + H2O <=> L-Histidinol + Orthophosphate (R03013, EC 3.1.3.15). Catalysed by histidinol-phosphatase: CULC22_00624.
(9) L-Histidinol <=> L-Histidinal. L-Histidinol + NAD+ <=> L-Histidinal + NADH + H+ (R03012, EC 1.1.1.23). Catalysed by histidinol dehydrogenase: hisD (CULC22_01480).
(10) L-Histidinal <=> L-Histidine. L-Histidinal + H2O + NAD+ <=> L-Histidine + NADH + H+ (R01163, EC 1.1.1.23). Catalysed by histidinol dehydrogenase: hisD.

C5 isoprenoid biosynthesis, non-mevalonate pathway (module M00096, complete in this genome):
(1) D-Glyceraldehyde 3-phosphate + Pyruvate <=> 1-Deoxy-D-xylulose 5-phosphate. Pyruvate + D-Glyceraldehyde 3-phosphate <=> 1-Deoxy-D-xylulose 5-phosphate + CO2 (R05636, EC 2.2.1.7). Catalysed by 1-deoxy-D-xylulose-5-phosphate synthase: dxs (CULC22_01309).
(2) 1-Deoxy-D-xylulose 5-phosphate <=> 2-C-Methyl-D-erythritol 4-phosphate. 2-C-Methyl-D-erythritol 4-phosphate + NADP+ <=> 1-Deoxy-D-xylulose 5-phosphate + NADPH + H+ (R05688, EC 1.1.1.267). Catalysed by 1-deoxy-D-xylulose-5-phosphate reductoisomerase: dxr (CULC22_01412).
(3) 2-C-Methyl-D-erythritol 4-phosphate <=> 4-(Cytidine 5'-diphospho)-2-C-methyl-D-erythritol. 2-C-Methyl-D-erythritol 4-phosphate + CTP <=> 4-(Cytidine 5'-diphospho)-2-C-methyl-D-erythritol + Diphosphate (R05633, EC 2.7.7.60). Catalysed by 2-C-methyl-D-erythritol 4-phosphate cytidylyltransferase: ispD (CULC22_01988).
(4) 4-(Cytidine 5'-diphospho)-2-C-methyl-D-erythritol <=> 2-Phospho-4-(cytidine 5'-diphospho)-2-C-methyl-D-erythritol. 4-(Cytidine 5'-diphospho)-2-C-methyl-D-erythritol + ATP <=> 2-Phospho-4-(cytidine 5'-diphospho)-2-C-methyl-D-erythritol + ADP (R05634, EC 2.7.1.148). Catalysed by 4-diphosphocytidyl-2-C-methyl-D-erythritol kinase: ispE (CULC22_00737).
(5) 2-Phospho-4-(cytidine 5'-diphospho)-2-C-methyl-D-erythritol <=> 2-C-Methyl-D-erythritol 2,4-cyclodiphosphate. 2-Phospho-4-(cytidine 5'-diphospho)-2-C-methyl-D-erythritol <=> 2-C-Methyl-D-erythritol 2,4-cyclodiphosphate + CMP (R05637, EC 4.6.1.12). Catalysed by 2-C-methyl-D-erythritol 2,4-cyclodiphosphate synthase: ispF (CULC22_01987).
(6) 2-C-Methyl-D-erythritol 2,4-cyclodiphosphate <=> 1-Hydroxy-2-methyl-2-butenyl 4-diphosphate. 2-C-Methyl-D-erythritol 2,4-cyclodiphosphate + 2 Reduced ferredoxin <=> 1-Hydroxy-2-methyl-2-butenyl 4-diphosphate + H2O + 2 Oxidized ferredoxin (R08689, EC 1.17.7.1). Catalysed by (E)-4-hydroxy-3-methylbut-2-enyl-diphosphate synthase: ispG (CULC22_01410). Alternatively: 1-Hydroxy-2-methyl-2-butenyl 4-diphosphate + H2O + Oxidized flavodoxin <=> 2-C-Methyl-D-erythritol 2,4-cyclodiphosphate + Reduced flavodoxin (R10859, EC 1.17.7.3). Catalysed by (E)-4-hydroxy-3-methylbut-2-enyl-diphosphate synthase: ispG.
(7) 1-Hydroxy-2-methyl-2-butenyl 4-diphosphate <=> Isopentenyl diphosphate. 1-Hydroxy-2-methyl-2-butenyl 4-diphosphate + 2 Reduced ferredoxin + 2 H+ <=> Isopentenyl diphosphate + 2 Oxidized ferredoxin + H2O (R05884, EC 1.17.7.4). Catalysed by 4-hydroxy-3-methylbut-2-en-1-yl diphosphate reductase: ispH (CULC22_00800).
(8) Isopentenyl diphosphate <=> Dimethylallyl diphosphate (R01123, EC 5.3.3.2). Catalysed by isopentenyl-diphosphate Delta-isomerase: idi (CULC22_01639).

Shikimate pathway, phosphoenolpyruvate + erythrose-4P => chorismate (module M00022, complete in this genome):
(1) Phosphoenolpyruvate + D-Erythrose 4-phosphate <=> 2-Dehydro-3-deoxy-D-arabino-heptonate 7-phosphate. Phosphoenolpyruvate + D-Erythrose 4-phosphate + H2O <=> 2-Dehydro-3-deoxy-D-arabino-heptonate 7-phosphate + Orthophosphate (R01826, EC 2.5.1.54). Catalysed by 3-deoxy-7-phosphoheptulonate synthase: aroG (CULC22_01531).
(2) 2-Dehydro-3-deoxy-D-arabino-heptonate 7-phosphate <=> 3-Dehydroquinate. 2-Dehydro-3-deoxy-D-arabino-heptonate 7-phosphate <=> 3-Dehydroquinate + Orthophosphate (R03083, EC 4.2.3.4). Catalysed by 3-dehydroquinate synthase: aroB (CULC22_01256).
(3) 3-Dehydroquinate <=> 3-Dehydroshikimate. 3-Dehydroquinate <=> 3-Dehydroshikimate + H2O (R03084, EC 4.2.1.10). Catalysed by 3-dehydroquinate dehydratase II: aroQ (CULC22_01255).
(4) 3-Dehydroshikimate <=> Shikimate. Shikimate + NADP+ <=> 3-Dehydroshikimate + NADPH + H+ (R02413, EC 1.1.1.25). Catalysed by shikimate dehydrogenase: CULC22_00862.
(5) Shikimate <=> Shikimate 3-phosphate. ATP + Shikimate <=> ADP + Shikimate 3-phosphate (R02412, EC 2.7.1.71). Catalysed by shikimate kinase: aroK (CULC22_01257).
(6) Shikimate 3-phosphate <=> 5-O-(1-Carboxyvinyl)-3-phosphoshikimate. Phosphoenolpyruvate + Shikimate 3-phosphate <=> Orthophosphate + 5-O-(1-Carboxyvinyl)-3-phosphoshikimate (R03460, EC 2.5.1.19). Catalysed by 3-phosphoshikimate 1-carboxyvinyltransferase: aroA (CULC22_00585).
(7) 5-O-(1-Carboxyvinyl)-3-phosphoshikimate <=> Chorismate. 5-O-(1-Carboxyvinyl)-3-phosphoshikimate <=> Chorismate + Orthophosphate (R01714, EC 4.2.3.5). Catalysed by chorismate synthase: aroC (CULC22_01258).

Tryptophan biosynthesis, chorismate => tryptophan (module M00023, complete in this genome):
(1) Chorismate <=> Anthranilate. Chorismate + Ammonia <=> Anthranilate + Pyruvate + H2O (R00985, EC 4.1.3.27). Catalysed by anthranilate synthase component I: trpE (CULC22_02327); anthranilate synthase component II: trpG (CULC22_02328). Alternatively: Chorismate + L-Glutamine <=> Anthranilate + Pyruvate + L-Glutamate (R00986, EC 4.1.3.27). Catalysed by anthranilate synthase component I: trpE; anthranilate synthase component II: trpG.
(2) Anthranilate <=> N-(5-Phospho-D-ribosyl)anthranilate. N-(5-Phospho-D-ribosyl)anthranilate + Diphosphate <=> Anthranilate + 5-Phospho-alpha-D-ribose 1-diphosphate (R01073, EC 2.4.2.18). Catalysed by anthranilate phosphoribosyltransferase: trpD (CULC22_02329).
(3) N-(5-Phospho-D-ribosyl)anthranilate <=> 1-(2-Carboxyphenylamino)-1-deoxy-D-ribulose 5-phosphate (R03509, EC 5.3.1.24). Catalysed by indole-3-glycerol phosphate synthase / phosphoribosylanthranilate isomerase: trpC1 (CULC22_02330); phosphoribosyl isomerase A: hisA.
(4) 1-(2-Carboxyphenylamino)-1-deoxy-D-ribulose 5-phosphate <=> Indoleglycerol phosphate. 1-(2-Carboxyphenylamino)-1-deoxy-D-ribulose 5-phosphate <=> Indoleglycerol phosphate + CO2 + H2O (R03508, EC 4.1.1.48). Catalysed by indole-3-glycerol phosphate synthase: trpC2 (CULC22_01469); indole-3-glycerol phosphate synthase / phosphoribosylanthranilate isomerase: trpC1.
(5) Indoleglycerol phosphate <=> L-Tryptophan. L-Serine + Indoleglycerol phosphate <=> L-Tryptophan + D-Glyceraldehyde 3-phosphate + H2O (R02722, EC 4.2.1.20). Catalysed by tryptophan synthase alpha chain: trpA (CULC22_02332); tryptophan synthase beta chain: trpB (CULC22_02331).

Threonine biosynthesis, aspartate => homoserine => threonine (module M00018, complete in this genome):
(1) L-Aspartate <=> 4-Phospho-L-aspartate. ATP + L-Aspartate <=> ADP + 4-Phospho-L-aspartate (R00480, EC 2.7.2.4). Catalysed by aspartate kinase: lysC (CULC22_00219).
(2) 4-Phospho-L-aspartate <=> L-Aspartate 4-semialdehyde. L-Aspartate 4-semialdehyde + Orthophosphate + NADP+ <=> 4-Phospho-L-aspartate + NADPH + H+ (R02291, EC 1.2.1.11). Catalysed by aspartate-semialdehyde dehydrogenase: asd (CULC22_00221).
(3) L-Aspartate 4-semialdehyde <=> L-Homoserine. L-Homoserine + NAD+ <=> L-Aspartate 4-semialdehyde + NADH + H+ (R01773, EC 1.1.1.3). Catalysed by homoserine dehydrogenase: hom (CULC22_00894). Alternatively: L-Homoserine + NADP+ <=> L-Aspartate 4-semialdehyde + NADPH + H+ (R01775, EC 1.1.1.3). Catalysed by homoserine dehydrogenase: hom.
(4) L-Homoserine <=> O-Phospho-L-homoserine. ATP + L-Homoserine <=> ADP + O-Phospho-L-homoserine (R01771, EC 2.7.1.39). Catalysed by homoserine kinase: thrB (CULC22_00895).
(5) O-Phospho-L-homoserine <=> L-Threonine. O-Phospho-L-homoserine + H2O <=> L-Threonine + Orthophosphate (R01466, EC 4.2.3.1). Catalysed by threonine synthase: thrC (CULC22_01577).

Leucine biosynthesis, 2-oxoisovalerate => 2-oxoisocaproate (module M00432, complete in this genome):
(1) 3-Methyl-2-oxobutanoic acid + Acetyl-CoA <=> alpha-Isopropylmalate. alpha-Isopropylmalate + CoA <=> Acetyl-CoA + 3-Methyl-2-oxobutanoic acid + H2O (R01213, EC 2.3.3.13). Catalysed by 2-isopropylmalate synthase: leuA (CULC22_00207).
(2) alpha-Isopropylmalate <=> (2R,3S)-3-Isopropylmalate. alpha-Isopropylmalate <=> 2-Isopropylmaleate + H2O (R03968, EC 4.2.1.33). Catalysed by 3-isopropylmalate/(R)-2-methylmalate dehydratase large subunit: leuC (CULC22_00980); 3-isopropylmalate/(R)-2-methylmalate dehydratase small subunit: leuD (CULC22_00981). Then: (2R,3S)-3-Isopropylmalate <=> 2-Isopropylmaleate + H2O (R04001, EC 4.2.1.33). Catalysed by 3-isopropylmalate/(R)-2-methylmalate dehydratase large subunit: leuC; 3-isopropylmalate/(R)-2-methylmalate dehydratase small subunit: leuD.
(3) (2R,3S)-3-Isopropylmalate => 4-Methyl-2-oxopentanoate. (2R,3S)-3-Isopropylmalate + NAD+ <=> (2S)-2-Isopropyl-3-oxosuccinate + NADH + H+ (R04426, EC 1.1.1.85). Catalysed by 3-isopropylmalate dehydrogenase: leuB (CULC22_00960). Then: 4-Methyl-2-oxopentanoate + CO2 <=> (2S)-2-Isopropyl-3-oxosuccinate (R01652). Non-enzymatic.

dTDP-L-Rha biosynthesis, Glc-1P => dTDP-L-Rha (module M00793, complete in this genome):
(1) D-Glucose 1-phosphate <=> dTDP-glucose. dTTP + D-Glucose 1-phosphate <=> Diphosphate + dTDP-glucose (R02328, EC 2.7.7.24). Catalysed by glucose-1-phosphate thymidylyltransferase: CULC22_00279.
(2) dTDP-glucose <=> dTDP-4-oxo-6-deoxy-D-glucose. dTDP-glucose <=> dTDP-4-oxo-6-deoxy-D-glucose + H2O (R06513, EC 4.2.1.46). Catalysed by dTDP-glucose 4,6-dehydratase: rmlB (CULC22_00281).
(3) dTDP-4-oxo-6-deoxy-D-glucose <=> dTDP-4-dehydro-beta-L-rhamnose (R06514, EC 5.1.3.13). Catalysed by dTDP-4-dehydrorhamnose 3,5-epimerase/reductase: rmlC (CULC22_00280).
(4) dTDP-4-dehydro-beta-L-rhamnose <=> dTDP-L-rhamnose. dTDP-L-rhamnose + NADP+ <=> dTDP-4-dehydro-beta-L-rhamnose + NADPH + H+ (R02777, EC 1.1.1.133). Catalysed by dTDP-4-dehydrorhamnose 3,5-epimerase/reductase: rmlC.

C10-C20 isoprenoid biosynthesis, bacteria (module M00364, complete in this genome):
(1) Dimethylallyl diphosphate + Isopentenyl diphosphate <=> Geranyl diphosphate. Dimethylallyl diphosphate + Isopentenyl diphosphate <=> Diphosphate + Geranyl diphosphate (R01658, EC 2.5.1.1). Catalysed by geranylgeranyl diphosphate synthase, type I: idsA (CULC22_01527).
(2) Geranyl diphosphate + Isopentenyl diphosphate <=> trans,trans-Farnesyl diphosphate. Geranyl diphosphate + Isopentenyl diphosphate <=> Diphosphate + trans,trans-Farnesyl diphosphate (R02003, EC 2.5.1.10). Catalysed by geranylgeranyl diphosphate synthase, type I: idsA.
(3) trans,trans-Farnesyl diphosphate + Isopentenyl diphosphate <=> Geranylgeranyl diphosphate. trans,trans-Farnesyl diphosphate + Isopentenyl diphosphate <=> Diphosphate + Geranylgeranyl diphosphate (R02061, EC 2.5.1.29). Catalysed by geranylgeranyl diphosphate synthase, type I: idsA.

Cysteine biosynthesis, serine => cysteine (module M00021, complete in this genome):
(1) L-Serine <=> O-Acetyl-L-serine. L-Serine + Acetyl-CoA <=> O-Acetyl-L-serine + CoA (R00586, EC 2.3.1.30). Catalysed by serine O-acetyltransferase: cysE (CULC22_01875).
(2) O-Acetyl-L-serine + Hydrogen sulfide <=> L-Cysteine. O-Acetyl-L-serine + Hydrogen sulfide <=> L-Cysteine + Acetate (R00897, EC 2.5.1.47). Catalysed by cysteine synthase: cysK (CULC22_01874).

Heme biosynthesis, plants and bacteria, glutamate => heme (module M00121, partly present):
(1) L-Glutamate <=> L-Glutamyl-tRNA(Glu). tRNA(Glu) + L-Glutamate + ATP <=> L-Glutamyl-tRNA(Glu) + Diphosphate + AMP (R05578, EC 6.1.1.17). Catalysed by glutamyl-tRNA synthetase: gltX (CULC22_00185), CULC22_00967.
(2) L-Glutamyl-tRNA(Glu) <=> (S)-4-Amino-5-oxopentanoate. L-Glutamyl-tRNA(Glu) + NADPH + H+ <=> (S)-4-Amino-5-oxopentanoate + tRNA(Glu) + NADP+ (R04109, EC 1.2.1.70). Catalysed by glutamyl-tRNA reductase: hemA (CULC22_00319).
(3) (S)-4-Amino-5-oxopentanoate <=> 5-Aminolevulinate. 5-Aminolevulinate <=> (S)-4-Amino-5-oxopentanoate (R02272, EC 5.4.3.8). Catalysed by glutamate-1-semialdehyde 2,1-aminomutase: CULC22_00328.
(4) 5-Aminolevulinate <=> Porphobilinogen. 2 5-Aminolevulinate <=> Porphobilinogen + 2 H2O (R00036, EC 4.2.1.24). Catalysed by porphobilinogen synthase: hemB (CULC22_00322).
(5) Porphobilinogen <=> Hydroxymethylbilane. 4 Porphobilinogen + H2O <=> Hydroxymethylbilane + 4 Ammonia (R00084, EC 2.5.1.61). Catalysed by hydroxymethylbilane synthase: hemC (CULC22_00320).
(6) Hydroxymethylbilane <=> Uroporphyrinogen III. Hydroxymethylbilane <=> Uroporphyrinogen III + H2O (R03165, EC 4.2.1.75). Catalysed by uroporphyrinogen III methyltransferase / synthase: hemD (CULC22_00321).
(7) Uroporphyrinogen III <=> Coproporphyrinogen III. Uroporphyrinogen III <=> Coproporphyrinogen III + 4 CO2 (R03197, EC 4.1.1.37). Catalysed by uroporphyrinogen decarboxylase: hemE (CULC22_00325).
(8) Coproporphyrinogen III <=> Protoporphyrinogen IX. Reaction R03220 or R06895. No gene is listed for this step.
(9) Protoporphyrinogen IX <=> Protoporphyrin. Protoporphyrinogen IX + 3 Oxygen <=> Protoporphyrin + 3 Hydrogen peroxide (R03222, EC 1.3.3.4). Catalysed by protoporphyrinogen/coproporphyrinogen III oxidase: hemY (CULC22_00326).
(10) Protoporphyrin <=> Heme. Protoporphyrin + Fe2+ <=> Heme + 2 H+ (R00310, EC 4.98.1.1). Catalysed by protoporphyrin/coproporphyrin ferrochelatase: hemH (CULC22_01147).

Riboflavin biosynthesis, plants and bacteria, GTP => riboflavin/FMN/FAD (module M00125, partly present):
(1) GTP <=> 2,5-Diamino-6-(5-phospho-D-ribosylamino)pyrimidin-4(3H)-one. GTP + 4 H2O <=> Formate + 2,5-Diamino-6-(5-phospho-D-ribosylamino)pyrimidin-4(3H)-one + 2 Orthophosphate (R00425, EC 3.5.4.25). Catalysed by 3,4-dihydroxy 2-butanone 4-phosphate synthase / GTP cyclohydrolase II: ribA (CULC22_01229).
(2) 2,5-Diamino-6-(5-phospho-D-ribosylamino)pyrimidin-4(3H)-one <=> 5-Amino-6-(5'-phosphoribosylamino)uracil. 2,5-Diamino-6-(5-phospho-D-ribosylamino)pyrimidin-4(3H)-one + H2O <=> 5-Amino-6-(5'-phosphoribosylamino)uracil + Ammonia (R03459, EC 3.5.4.26). Catalysed by diaminohydroxyphosphoribosylaminopyrimidine deaminase / 5-amino-6-(5-phosphoribosylamino)uracil reductase: ribG (CULC22_01231).
(3) 5-Amino-6-(5'-phosphoribosylamino)uracil <=> 5-Amino-6-(5'-phospho-D-ribitylamino)uracil. 5-Amino-6-(5'-phospho-D-ribitylamino)uracil + NADP+ <=> 5-Amino-6-(5'-phosphoribosylamino)uracil + NADPH + H+ (R03458, EC 1.1.1.193). Catalysed by diaminohydroxyphosphoribosylaminopyrimidine deaminase / 5-amino-6-(5-phosphoribosylamino)uracil reductase: ribG.
(4) 5-Amino-6-(5'-phospho-D-ribitylamino)uracil <=> 5-Amino-6-(1-D-ribitylamino)uracil. Reaction R07280. No gene is listed for this step.
(5) New starting compound: D-Ribulose 5-phosphate <=> L-3,4-Dihydroxybutan-2-one 4-phosphate. D-Ribulose 5-phosphate <=> L-3,4-Dihydroxybutan-2-one 4-phosphate + Formate (R07281, EC 4.1.99.12). Catalysed by 3,4-dihydroxy 2-butanone 4-phosphate synthase / GTP cyclohydrolase II: ribA.
(6) 5-Amino-6-(1-D-ribitylamino)uracil + L-3,4-Dihydroxybutan-2-one 4-phosphate <=> 6,7-Dimethyl-8-(D-ribityl)lumazine. 5-Amino-6-(1-D-ribitylamino)uracil + L-3,4-Dihydroxybutan-2-one 4-phosphate <=> 6,7-Dimethyl-8-(D-ribityl)lumazine + 2 H2O + Orthophosphate (R04457, EC 2.5.1.78). Catalysed by 6,7-dimethyl-8-ribityllumazine synthase: ribH (CULC22_01228).
(7) 6,7-Dimethyl-8-(D-ribityl)lumazine <=> Riboflavin. 2 6,7-Dimethyl-8-(D-ribityl)lumazine <=> Riboflavin + 5-Amino-6-(1-D-ribitylamino)uracil (R00066, EC 2.5.1.9). Catalysed by riboflavin synthase: ribC (CULC22_01230).
(8) Riboflavin <=> FMN. ATP + Riboflavin <=> ADP + FMN (R00549, EC 2.7.1.26). Catalysed by riboflavin kinase / FMN adenylyltransferase: CULC22_01380.
(9) FMN <=> FAD. ATP + FMN <=> Diphosphate + FAD (R00161, EC 2.7.7.2). Catalysed by riboflavin kinase / FMN adenylyltransferase: CULC22_01380.

Lysine biosynthesis, DAP aminotransferase pathway, aspartate => lysine (module M00527, partly present):
(1) L-Aspartate <=> 4-Phospho-L-aspartate. Reaction R00480 (lysC), as in step 1 of module M00018.
(2) 4-Phospho-L-aspartate <=> L-Aspartate 4-semialdehyde. Reaction R02291 (asd), as in step 2 of module M00018.
(3) L-Aspartate 4-semialdehyde <=> (2S,4S)-4-Hydroxy-2,3,4,5-tetrahydrodipicolinate. L-Aspartate 4-semialdehyde + Pyruvate <=> (2S,4S)-4-Hydroxy-2,3,4,5-tetrahydrodipicolinate + H2O (R10147, EC 4.3.3.7). Catalysed by 4-hydroxy-tetrahydrodipicolinate synthase: dapA (CULC22_01374), CULC22_01791, nanA (CULC22_02306).
(4) (2S,4S)-4-Hydroxy-2,3,4,5-tetrahydrodipicolinate <=> 2,3,4,5-Tetrahydrodipicolinate. 2,3,4,5-Tetrahydrodipicolinate + NAD+ + H2O <=> (2S,4S)-4-Hydroxy-2,3,4,5-tetrahydrodipicolinate + NADH + H+ (R04198, EC 1.17.1.8). Catalysed by 4-hydroxy-tetrahydrodipicolinate reductase: dapB (CULC22_01376). Alternatively: 2,3,4,5-Tetrahydrodipicolinate + NADP+ + H2O <=> (2S,4S)-4-Hydroxy-2,3,4,5-tetrahydrodipicolinate + NADPH + H+ (R04199, EC 1.17.1.8). Catalysed by 4-hydroxy-tetrahydrodipicolinate reductase: dapB.
(5) 2,3,4,5-Tetrahydrodipicolinate <=> LL-2,6-Diaminoheptanedioate. Reaction R07613. No gene is listed for this step.
(6) LL-2,6-Diaminoheptanedioate <=> meso-2,6-Diaminoheptanedioate (R02735, EC 5.1.1.7). Catalysed by diaminopimelate epimerase: dapF (CULC22_01352).
(7) meso-2,6-Diaminoheptanedioate <=> L-Lysine. meso-2,6-Diaminoheptanedioate <=> L-Lysine + CO2 (R00451, EC 4.1.1.20). Catalysed by diaminopimelate decarboxylase: odc (CULC22_00670), lysA (CULC22_00893).

Menaquinone biosynthesis, chorismate (+ polyprenyl-PP) => menaquinol (module M00116, partly present):
(1) Chorismate <=> Isochorismate (R01717, EC 5.4.4.2). Catalysed by isochorismate synthase: entC (CULC22_00966).
(2) Isochorismate <=> 2-Succinyl-5-enolpyruvyl-6-hydroxy-3-cyclohexene-1-carboxylate. Isochorismate + 2-Oxoglutarate <=> 2-Succinyl-5-enolpyruvyl-6-hydroxy-3-cyclohexene-1-carboxylate + CO2 (R08165, EC 2.2.1.9). Catalysed by 2-succinyl-5-enolpyruvyl-6-hydroxy-3-cyclohexene-1-carboxylate synthase: menD (CULC22_00347).
(3) 2-Succinyl-5-enolpyruvyl-6-hydroxy-3-cyclohexene-1-carboxylate <=> (1R,6R)-6-Hydroxy-2-succinylcyclohexa-2,4-diene-1-carboxylate. Reaction R08166. No gene is listed for this step.
(4) (1R,6R)-6-Hydroxy-2-succinylcyclohexa-2,4-diene-1-carboxylate <=> 2-Succinylbenzoate. 2-Succinylbenzoate + H2O <=> (1R,6R)-6-Hydroxy-2-succinylcyclohexa-2,4-diene-1-carboxylate (R04031, EC 4.2.1.113). Catalysed by o-succinylbenzoate synthase: menC (CULC22_00346).
(5) 2-Succinylbenzoate <=> 2-Succinylbenzoyl-CoA. ATP + 2-Succinylbenzoate + CoA <=> AMP + Diphosphate + 2-Succinylbenzoyl-CoA (R04030, EC 6.2.1.26). Catalysed by o-succinylbenzoate---CoA ligase: menE (CULC22_00342).
(6) 2-Succinylbenzoyl-CoA <=> 1,4-Dihydroxy-2-naphthoyl-CoA. 2-Succinylbenzoyl-CoA <=> 1,4-Dihydroxy-2-naphthoyl-CoA + H2O (R07263, EC 4.1.3.36). Catalysed by naphthoate synthase: menB (CULC22_00343).
(7) 1,4-Dihydroxy-2-naphthoyl-CoA <=> 1,4-Dihydroxy-2-naphthoate. Reaction R07262. No gene is listed for this step.
(8) 1,4-Dihydroxy-2-naphthoate + all-trans-Polyprenyl diphosphate <=> Demethylmenaquinol. all-trans-Polyprenyl diphosphate + 1,4-Dihydroxy-2-naphthoate <=> Demethylmenaquinol + Diphosphate + CO2 (R10757, EC 2.5.1.74). Catalysed by 1,4-dihydroxy-2-naphthoate polyprenyltransferase: menA (CULC22_00341).
(9) Demethylmenaquinol <=> Menaquinol. Demethylmenaquinol + S-Adenosyl-L-methionine <=> Menaquinol + S-Adenosyl-L-homocysteine (R09736, EC 2.1.1.163). Catalysed by demethylmenaquinone methyltransferase / 2-methoxy-6-polyprenyl-1,4-benzoquinol methylase: ubiE (CULC22_00350).

Ornithine-ammonia cycle (module M00978, partly present):
(1) Ammonia <=> L-Glutamine. ATP + L-Glutamate + Ammonia <=> ADP + Orthophosphate + L-Glutamine (R00253, EC 6.3.1.2). Catalysed by glutamine synthetase: glnA2 (CULC22_01568), CULC22_01583.
(2) L-Glutamine <=> Carbamoyl phosphate. 2 ATP + L-Glutamine + HCO3- + H2O <=> 2 ADP + Orthophosphate + L-Glutamate + Carbamoyl phosphate (R00575, EC 6.3.5.5). Catalysed by carbamoyl-phosphate synthase large subunit: carB (CULC22_01244); carbamoyl-phosphate synthase small subunit: carA (CULC22_01245).
(3) Carbamoyl phosphate <=> L-Citrulline. Carbamoyl phosphate + L-Ornithine <=> Orthophosphate + L-Citrulline (R01398, EC 2.1.3.3). Catalysed by ornithine carbamoyltransferase: argF (CULC22_01023).
(4) L-Citrulline <=> N-(L-Arginino)succinate. ATP + L-Citrulline + L-Aspartate <=> AMP + Diphosphate + N-(L-Arginino)succinate (R01954, EC 6.3.4.5). Catalysed by argininosuccinate synthase: argG (CULC22_01025).
(5) N-(L-Arginino)succinate <=> L-Arginine. N-(L-Arginino)succinate <=> Fumarate + L-Arginine (R01086, EC 4.3.2.1). Catalysed by argininosuccinate lyase: CULC22_01026.
(6) L-Arginine <=> CO2 + Ammonia. Reaction R13308. No gene is listed for this step.

Glyoxylate cycle (module M00012, partly present):
(1) Acetyl-CoA + Oxaloacetate <=> Citrate. Citrate + CoA <=> Acetyl-CoA + H2O + Oxaloacetate (R00351, EC 2.3.3.1). Catalysed by citrate synthase: gltA (CULC22_00656).
(2) Citrate <=> cis-Aconitate. Citrate <=> cis-Aconitate + H2O (R01325, EC 4.2.1.3). Catalysed by aconitate hydratase: acn (CULC22_01150).
(3) cis-Aconitate <=> Isocitrate. Isocitrate <=> cis-Aconitate + H2O (R01900, EC 4.2.1.3). Catalysed by aconitate hydratase: acn.
(4) Isocitrate <=> Glyoxylate. Reaction R00479. No gene is listed for this step.
(5) Acetyl-CoA + Glyoxylate => (S)-Malate. Reaction R00472 or R00473 then R10612. No gene is listed for this step.
(6) (S)-Malate <=> Oxaloacetate. (S)-Malate + NAD+ <=> Oxaloacetate + NADH + H+ (R00342, EC 1.1.1.37). Catalysed by malate dehydrogenase: mdh (CULC22_01752).

Phenylalanine biosynthesis, chorismate => phenylpyruvate => phenylalanine (module M00024, partly present):
(1) Chorismate <=> Prephenate (R01715, EC 5.4.99.5). Catalysed by chorismate mutase: csm (CULC22_00696).
(2) Prephenate <=> Phenylpyruvate. Prephenate <=> Phenylpyruvate + H2O + CO2 (R01373, EC 4.2.1.51). Catalysed by prephenate dehydratase: pheA (CULC22_02214).
(3) Phenylpyruvate <=> L-Phenylalanine. L-Phenylalanine + 2-Oxoglutarate <=> Phenylpyruvate + L-Glutamate (R00694, EC 2.6.1.9). Catalysed by histidinol-phosphate aminotransferase: CULC22_00165, hisC, cobC.

Pantothenate biosynthesis, valine/L-aspartate => pantothenate (module M00119, partly present):
(1) L-Valine <=> 3-Methyl-2-oxobutanoic acid. Reaction R01214 (ilvE), as in step 5 of module M00019.
(2) 3-Methyl-2-oxobutanoic acid <=> 2-Dehydropantoate. Reaction R01226. No gene is listed for this step.
(3) 2-Dehydropantoate <=> (R)-Pantoate. (R)-Pantoate + NADP+ <=> 2-Dehydropantoate + NADPH + H+ (R02472, EC 1.1.1.169). Catalysed by 2-dehydropantoate 2-reductase: panE (CULC22_00810).
(4) New starting compound: L-Aspartate <=> beta-Alanine. Reaction R00489. No gene is listed for this step.
(5) (R)-Pantoate + beta-Alanine <=> Pantothenate. ATP + (R)-Pantoate + beta-Alanine <=> AMP + Diphosphate + Pantothenate (R02473, EC 6.3.2.1). Catalysed by pantoate--beta-alanine ligase: panC (CULC22_02015).

Trehalose biosynthesis, D-glucose-1P => trehalose (module M00565, partly present):
(1) D-Glucose 1-phosphate <=> ADP-glucose. ATP + D-Glucose 1-phosphate <=> Diphosphate + ADP-glucose (R00948, EC 2.7.7.27). Catalysed by glucose-1-phosphate adenylyltransferase: glgC (CULC22_00850).
(2) ADP-glucose <=> Amylose. Reaction R02421. No gene is listed for this step.
(3) Amylose <=> Starch (R02110, EC 2.4.1.18). Catalysed by 1,4-alpha-glucan branching enzyme: glgB (CULC22_00918).
(4) Starch <=> Maltodextrin. Starch + n H2O <=> (n+1) Maltodextrin (R11261, EC 3.2.1.68). Catalysed by isoamylase: CULC22_01485.
(5) Maltodextrin <=> 1-alpha-D-[(1->4)-alpha-D-Glucosyl](n-1)-alpha-D-glucopyranoside. Reaction R01824. No gene is listed for this step.
(6) 1-alpha-D-[(1->4)-alpha-D-Glucosyl](n-1)-alpha-D-glucopyranoside <=> alpha,alpha-Trehalose. Reaction R11256. No gene is listed for this step.

Further reactions:
- Geranylgeranyl diphosphate <=> Prephytoene diphosphate. 2 Geranylgeranyl diphosphate <=> Diphosphate + Prephytoene diphosphate (R02065, EC 2.5.1.32). Catalysed by 15-cis-phytoene synthase: crtB (CULC22_02324).
- Prephytoene diphosphate <=> 15-cis-Phytoene. Prephytoene diphosphate <=> Diphosphate + 15-cis-Phytoene (R04218, EC 2.5.1.32). Catalysed by 15-cis-phytoene synthase: crtB.
- 2-Phosphoglycolate <=> Glycolate. 2-Phosphoglycolate + H2O <=> Glycolate + Orthophosphate (R01334, EC 3.1.3.18). Catalysed by phosphoglycolate phosphatase: CULC22_01594.
- Hydrogen peroxide <=> Oxygen. 2 Hydrogen peroxide <=> Oxygen + 2 H2O (R00009, EC 1.11.1.6). Catalysed by catalase: katA (CULC22_00223).
- Glycine <=> L-Serine. 5,10-Methylenetetrahydrofolate + Glycine + H2O <=> Tetrahydrofolate + L-Serine (R00945, EC 2.1.2.1). Catalysed by glycine hydroxymethyltransferase: glyA (CULC22_00787).
- Glycine <=> Ammonia. Glycine + Tetrahydrofolate + NAD+ <=> 5,10-Methylenetetrahydrofolate + Ammonia + CO2 + NADH + H+ (R01221, EC 1.4.1.27). Catalysed by glycine cleavage system P protein (glycine dehydrogenase): gcvP (CULC22_01555); dihydrolipoyl dehydrogenase: lpd (CULC22_00287); glycine cleavage system T protein (aminomethyltransferase): gcvT (CULC22_01556); glycine cleavage system H protein: gcvH (CULC22_01557).
- 2-Methoxy-6-all-trans-polyprenyl-1,4-benzoquinol <=> 5-Methoxy-2-methyl-3-(all-trans-polyprenyl)benzene-1,4-diol. S-Adenosyl-L-methionine + 2-Methoxy-6-all-trans-polyprenyl-1,4-benzoquinol <=> S-Adenosyl-L-homocysteine + 5-Methoxy-2-methyl-3-(all-trans-polyprenyl)benzene-1,4-diol (R09737, EC 2.1.1.201). Catalysed by demethylmenaquinone methyltransferase / 2-methoxy-6-polyprenyl-1,4-benzoquinol methylase: ubiE.
- D-Fructose 6-phosphate <=> D-Mannose 6-phosphate. D-Mannose 6-phosphate <=> D-Fructose 6-phosphate (R00772, EC 5.3.1.8). Catalysed by mannose-6-phosphate isomerase: manA (CULC22_00568).
- D-Mannose 6-phosphate <=> D-Mannose 1-phosphate (R01818, EC 5.4.2.8). Catalysed by phosphomannomutase: pmmC (CULC22_00212), pmmB (CULC22_00525), pmmA (CULC22_00566).
- D-Mannose 1-phosphate <=> GDP-mannose. GTP + D-Mannose 1-phosphate <=> Diphosphate + GDP-mannose (R00885, EC 2.7.7.13). Catalysed by mannose-1-phosphate guanylyltransferase: manC (CULC22_00562).
- Uroporphyrinogen III <=> Precorrin 2. 2 S-Adenosyl-L-methionine + Uroporphyrinogen III <=> 2 S-Adenosyl-L-homocysteine + Precorrin 2 (R03194, EC 2.1.1.107). Catalysed by uroporphyrin-III C-methyltransferase: cysG (CULC22_01394); uroporphyrinogen III methyltransferase / synthase: hemD.
- Anthraniloyl-CoA <=> 2-Methylquinolin-4-ol. Anthraniloyl-CoA + 2 Malonyl-CoA <=> 2-Methylquinolin-4-ol + 3 CO2 + 3 CoA (R12049, EC 2.3.1.-). Catalysed by acyl carrier protein: CULC22_01601.
- Indoleglycerol phosphate <=> Indole. Indoleglycerol phosphate <=> Indole + D-Glyceraldehyde 3-phosphate (R02340, EC 4.2.1.20). Catalysed by tryptophan synthase alpha chain: trpA; tryptophan synthase beta chain: trpB.
- L-Methionine <=> S-Adenosyl-L-methionine. Orthophosphate + Diphosphate + S-Adenosyl-L-methionine <=> ATP + L-Methionine + H2O (R00177, EC 2.5.1.6). Catalysed by S-adenosylmethionine synthetase: metK (CULC22_01238).
- Fe-coproporphyrin III <=> Heme. Fe-coproporphyrin III + 2 S-Adenosyl-L-methionine <=> Heme + 2 CO2 + 2 5'-Deoxyadenosine + 2 L-Methionine (R12002, EC 1.3.98.6). Catalysed by AdoMet-dependent heme synthase: pqqE (CULC22_01004).
- Fe-coproporphyrin III <=> Heme. Fe-coproporphyrin III + 2 Hydrogen peroxide <=> Heme + 2 CO2 + 4 H2O (R11522, EC 1.3.98.5). Catalysed by hydrogen peroxide-dependent heme synthase: CULC22_01306.
- L-Arogenate <=> L-Phenylalanine. L-Arogenate <=> L-Phenylalanine + H2O + CO2 (R00691, EC 4.2.1.51). Catalysed by prephenate dehydratase: pheA.
